1-acyl-sn-glycerol-3-phosphate acyltransferase alpha (gene AGPAT1, UniProt Q99943, HMDBP01581, locus 6p21.3); also called 1-AGP acyltransferase 1, 1-AGPAT 1, 1-acylglycerol-3-phosphate O-acyltransferase 1, LPAAT-alpha, Lysophosphatidic acid acyltransferase alpha, Protein G15 (part 90 of 96)

Organism: Homo sapiens

Pathways:
De Novo Triacylglycerol Biosynthesis TG(i-21:0/i-15:0/i-20:0) (SMP41343); De Novo Triacylglycerol Biosynthesis TG(i-21:0/i-15:0/i-22:0) (SMP41344); De Novo Triacylglycerol Biosynthesis TG(i-21:0/i-15:0/i-24:0) (SMP41345); De Novo Triacylglycerol Biosynthesis TG(i-21:0/i-16:0/10:0) (SMP41346); De Novo Triacylglycerol Biosynthesis TG(i-21:0/i-16:0/12:0) (SMP41347); De Novo Triacylglycerol Biosynthesis TG(i-21:0/i-16:0/13:0) (SMP41348); De Novo Triacylglycerol Biosynthesis TG(i-21:0/i-16:0/14:0) (SMP41349); De Novo Triacylglycerol Biosynthesis TG(i-21:0/i-16:0/15:0) (SMP41350); De Novo Triacylglycerol Biosynthesis TG(i-21:0/i-16:0/16:0) (SMP41351); De Novo Triacylglycerol Biosynthesis TG(i-21:0/i-16:0/17:0) (SMP41352); De Novo Triacylglycerol Biosynthesis TG(i-21:0/i-16:0/18:0) (SMP41353); De Novo Triacylglycerol Biosynthesis TG(i-21:0/i-16:0/19:0) (SMP41354); De Novo Triacylglycerol Biosynthesis TG(i-21:0/i-16:0/20:0) (SMP41355); De Novo Triacylglycerol Biosynthesis TG(i-21:0/i-16:0/21:0) (SMP41356); De Novo Triacylglycerol Biosynthesis TG(i-21:0/i-16:0/22:0) (SMP41357); De Novo Triacylglycerol Biosynthesis TG(i-21:0/i-16:0/8:0) (SMP41358); De Novo Triacylglycerol Biosynthesis TG(i-21:0/i-16:0/a-13:0) (SMP41359); De Novo Triacylglycerol Biosynthesis TG(i-21:0/i-16:0/a-15:0) (SMP41360); De Novo Triacylglycerol Biosynthesis TG(i-21:0/i-16:0/a-17:0) (SMP41361); De Novo Triacylglycerol Biosynthesis TG(i-21:0/i-16:0/a-21:0) (SMP41362); De Novo Triacylglycerol Biosynthesis TG(i-21:0/i-16:0/a-25:0) (SMP41363); De Novo Triacylglycerol Biosynthesis TG(i-21:0/i-16:0/i-12:0) (SMP41364); De Novo Triacylglycerol Biosynthesis TG(i-21:0/i-16:0/i-13:0) (SMP41365); De Novo Triacylglycerol Biosynthesis TG(i-21:0/i-16:0/i-14:0) (SMP41366); De Novo Triacylglycerol Biosynthesis TG(i-21:0/i-16:0/i-15:0) (SMP41367); De Novo Triacylglycerol Biosynthesis TG(i-21:0/i-16:0/i-16:0) (SMP41368); De Novo Triacylglycerol Biosynthesis TG(i-21:0/i-16:0/i-17:0) (SMP41369); De Novo Triacylglycerol Biosynthesis TG(i-21:0/i-16:0/i-18:0) (SMP41370); De Novo Triacylglycerol Biosynthesis TG(i-21:0/i-16:0/i-19:0) (SMP41371); De Novo Triacylglycerol Biosynthesis TG(i-21:0/i-16:0/i-20:0) (SMP41372); De Novo Triacylglycerol Biosynthesis TG(i-21:0/i-16:0/i-22:0) (SMP41373); De Novo Triacylglycerol Biosynthesis TG(i-21:0/i-16:0/i-24:0) (SMP41374); De Novo Triacylglycerol Biosynthesis TG(i-21:0/i-17:0/10:0) (SMP41375); De Novo Triacylglycerol Biosynthesis TG(i-21:0/i-17:0/12:0) (SMP41376); De Novo Triacylglycerol Biosynthesis TG(i-21:0/i-17:0/13:0) (SMP41377); De Novo Triacylglycerol Biosynthesis TG(i-21:0/i-17:0/14:0) (SMP41378); De Novo Triacylglycerol Biosynthesis TG(i-21:0/i-17:0/15:0) (SMP41379); De Novo Triacylglycerol Biosynthesis TG(i-21:0/i-17:0/16:0) (SMP41380); De Novo Triacylglycerol Biosynthesis TG(i-21:0/i-17:0/17:0) (SMP41381); De Novo Triacylglycerol Biosynthesis TG(i-21:0/i-17:0/18:0) (SMP41382); De Novo Triacylglycerol Biosynthesis TG(i-21:0/i-17:0/19:0) (SMP41383); De Novo Triacylglycerol Biosynthesis TG(i-21:0/i-17:0/20:0) (SMP41384); De Novo Triacylglycerol Biosynthesis TG(i-21:0/i-17:0/21:0) (SMP41385); De Novo Triacylglycerol Biosynthesis TG(i-21:0/i-17:0/22:0) (SMP41386); De Novo Triacylglycerol Biosynthesis TG(i-21:0/i-17:0/8:0) (SMP41387); De Novo Triacylglycerol Biosynthesis TG(i-21:0/i-17:0/a-13:0) (SMP41388); De Novo Triacylglycerol Biosynthesis TG(i-21:0/i-17:0/a-15:0) (SMP41389); De Novo Triacylglycerol Biosynthesis TG(i-21:0/i-17:0/a-17:0) (SMP41390); De Novo Triacylglycerol Biosynthesis TG(i-21:0/i-17:0/a-21:0) (SMP41391); De Novo Triacylglycerol Biosynthesis TG(i-21:0/i-17:0/a-25:0) (SMP41392); De Novo Triacylglycerol Biosynthesis TG(i-21:0/i-17:0/i-12:0) (SMP41393); De Novo Triacylglycerol Biosynthesis TG(i-21:0/i-17:0/i-13:0) (SMP41394); De Novo Triacylglycerol Biosynthesis TG(i-21:0/i-17:0/i-14:0) (SMP41395); De Novo Triacylglycerol Biosynthesis TG(i-21:0/i-17:0/i-15:0) (SMP41396); De Novo Triacylglycerol Biosynthesis TG(i-21:0/i-17:0/i-16:0) (SMP41397); De Novo Triacylglycerol Biosynthesis TG(i-21:0/i-17:0/i-17:0) (SMP41398); De Novo Triacylglycerol Biosynthesis TG(i-21:0/i-17:0/i-18:0) (SMP41399); De Novo Triacylglycerol Biosynthesis TG(i-21:0/i-17:0/i-19:0) (SMP41400); De Novo Triacylglycerol Biosynthesis TG(i-21:0/i-17:0/i-20:0) (SMP41401); De Novo Triacylglycerol Biosynthesis TG(i-21:0/i-17:0/i-22:0) (SMP41402); De Novo Triacylglycerol Biosynthesis TG(i-21:0/i-17:0/i-24:0) (SMP41403); De Novo Triacylglycerol Biosynthesis TG(i-21:0/i-18:0/10:0) (SMP41404); De Novo Triacylglycerol Biosynthesis TG(i-21:0/i-18:0/12:0) (SMP41405); De Novo Triacylglycerol Biosynthesis TG(i-21:0/i-18:0/13:0) (SMP41406); De Novo Triacylglycerol Biosynthesis TG(i-21:0/i-18:0/14:0) (SMP41407); De Novo Triacylglycerol Biosynthesis TG(i-21:0/i-18:0/15:0) (SMP41408); De Novo Triacylglycerol Biosynthesis TG(i-21:0/i-18:0/16:0) (SMP41409); De Novo Triacylglycerol Biosynthesis TG(i-21:0/i-18:0/17:0) (SMP41410); De Novo Triacylglycerol Biosynthesis TG(i-21:0/i-18:0/18:0) (SMP41411); De Novo Triacylglycerol Biosynthesis TG(i-21:0/i-18:0/19:0) (SMP41412); De Novo Triacylglycerol Biosynthesis TG(i-21:0/i-18:0/20:0) (SMP41413); De Novo Triacylglycerol Biosynthesis TG(i-21:0/i-18:0/21:0) (SMP41414); De Novo Triacylglycerol Biosynthesis TG(i-21:0/i-18:0/22:0) (SMP41415); De Novo Triacylglycerol Biosynthesis TG(i-21:0/i-18:0/8:0) (SMP41416); De Novo Triacylglycerol Biosynthesis TG(i-21:0/i-18:0/a-13:0) (SMP41417); De Novo Triacylglycerol Biosynthesis TG(i-21:0/i-18:0/a-15:0) (SMP41418); De Novo Triacylglycerol Biosynthesis TG(i-21:0/i-18:0/a-17:0) (SMP41419); De Novo Triacylglycerol Biosynthesis TG(i-21:0/i-18:0/a-21:0) (SMP41420); De Novo Triacylglycerol Biosynthesis TG(i-21:0/i-18:0/a-25:0) (SMP41421); De Novo Triacylglycerol Biosynthesis TG(i-21:0/i-18:0/i-12:0) (SMP41422); De Novo Triacylglycerol Biosynthesis TG(i-21:0/i-18:0/i-13:0) (SMP41423); De Novo Triacylglycerol Biosynthesis TG(i-21:0/i-18:0/i-14:0) (SMP41424); De Novo Triacylglycerol Biosynthesis TG(i-21:0/i-18:0/i-15:0) (SMP41425); De Novo Triacylglycerol Biosynthesis TG(i-21:0/i-18:0/i-16:0) (SMP41426); De Novo Triacylglycerol Biosynthesis TG(i-21:0/i-18:0/i-17:0) (SMP41427); De Novo Triacylglycerol Biosynthesis TG(i-21:0/i-18:0/i-18:0) (SMP41428); De Novo Triacylglycerol Biosynthesis TG(i-21:0/i-18:0/i-19:0) (SMP41429); De Novo Triacylglycerol Biosynthesis TG(i-21:0/i-18:0/i-20:0) (SMP41430); De Novo Triacylglycerol Biosynthesis TG(i-21:0/i-18:0/i-22:0) (SMP41431); De Novo Triacylglycerol Biosynthesis TG(i-21:0/i-18:0/i-24:0) (SMP41432); De Novo Triacylglycerol Biosynthesis TG(i-21:0/i-19:0/10:0) (SMP41433); De Novo Triacylglycerol Biosynthesis TG(i-21:0/i-19:0/12:0) (SMP41434); De Novo Triacylglycerol Biosynthesis TG(i-21:0/i-19:0/13:0) (SMP41435); De Novo Triacylglycerol Biosynthesis TG(i-21:0/i-19:0/14:0) (SMP41436); De Novo Triacylglycerol Biosynthesis TG(i-21:0/i-19:0/15:0) (SMP41437); De Novo Triacylglycerol Biosynthesis TG(i-21:0/i-19:0/16:0) (SMP41438); De Novo Triacylglycerol Biosynthesis TG(i-21:0/i-19:0/17:0) (SMP41439); De Novo Triacylglycerol Biosynthesis TG(i-21:0/i-19:0/18:0) (SMP41440); De Novo Triacylglycerol Biosynthesis TG(i-21:0/i-19:0/19:0) (SMP41441); De Novo Triacylglycerol Biosynthesis TG(i-21:0/i-19:0/20:0) (SMP41442); De Novo Triacylglycerol Biosynthesis TG(i-21:0/i-19:0/21:0) (SMP41443); De Novo Triacylglycerol Biosynthesis TG(i-21:0/i-19:0/22:0) (SMP41444); De Novo Triacylglycerol Biosynthesis TG(i-21:0/i-19:0/8:0) (SMP41445); De Novo Triacylglycerol Biosynthesis TG(i-21:0/i-19:0/a-13:0) (SMP41446); De Novo Triacylglycerol Biosynthesis TG(i-21:0/i-19:0/a-15:0) (SMP41447); De Novo Triacylglycerol Biosynthesis TG(i-21:0/i-19:0/a-17:0) (SMP41448); De Novo Triacylglycerol Biosynthesis TG(i-21:0/i-19:0/a-21:0) (SMP41449); De Novo Triacylglycerol Biosynthesis TG(i-21:0/i-19:0/a-25:0) (SMP41450); De Novo Triacylglycerol Biosynthesis TG(i-21:0/i-19:0/i-12:0) (SMP41451); De Novo Triacylglycerol Biosynthesis TG(i-21:0/i-19:0/i-13:0) (SMP41452); De Novo Triacylglycerol Biosynthesis TG(i-21:0/i-19:0/i-14:0) (SMP41453); De Novo Triacylglycerol Biosynthesis TG(i-21:0/i-19:0/i-15:0) (SMP41454); De Novo Triacylglycerol Biosynthesis TG(i-21:0/i-19:0/i-16:0) (SMP41455); De Novo Triacylglycerol Biosynthesis TG(i-21:0/i-19:0/i-17:0) (SMP41456); De Novo Triacylglycerol Biosynthesis TG(i-21:0/i-19:0/i-18:0) (SMP41457); De Novo Triacylglycerol Biosynthesis TG(i-21:0/i-19:0/i-19:0) (SMP41458); De Novo Triacylglycerol Biosynthesis TG(i-21:0/i-19:0/i-20:0) (SMP41459); De Novo Triacylglycerol Biosynthesis TG(i-21:0/i-19:0/i-22:0) (SMP41460); De Novo Triacylglycerol Biosynthesis TG(i-21:0/i-19:0/i-24:0) (SMP41461); De Novo Triacylglycerol Biosynthesis TG(i-21:0/i-20:0/10:0) (SMP41462); De Novo Triacylglycerol Biosynthesis TG(i-21:0/i-20:0/12:0) (SMP41463); De Novo Triacylglycerol Biosynthesis TG(i-21:0/i-20:0/13:0) (SMP41464); De Novo Triacylglycerol Biosynthesis TG(i-21:0/i-20:0/14:0) (SMP41465); De Novo Triacylglycerol Biosynthesis TG(i-21:0/i-20:0/15:0) (SMP41466); De Novo Triacylglycerol Biosynthesis TG(i-21:0/i-20:0/16:0) (SMP41467); De Novo Triacylglycerol Biosynthesis TG(i-21:0/i-20:0/17:0) (SMP41468); De Novo Triacylglycerol Biosynthesis TG(i-21:0/i-20:0/18:0) (SMP41469); De Novo Triacylglycerol Biosynthesis TG(i-21:0/i-20:0/19:0) (SMP41470); De Novo Triacylglycerol Biosynthesis TG(i-21:0/i-20:0/20:0) (SMP41471); De Novo Triacylglycerol Biosynthesis TG(i-21:0/i-20:0/21:0) (SMP41472); De Novo Triacylglycerol Biosynthesis TG(i-21:0/i-20:0/22:0) (SMP41473); De Novo Triacylglycerol Biosynthesis TG(i-21:0/i-20:0/8:0) (SMP41474); De Novo Triacylglycerol Biosynthesis TG(i-21:0/i-20:0/a-13:0) (SMP41475); De Novo Triacylglycerol Biosynthesis TG(i-21:0/i-20:0/a-15:0) (SMP41476); De Novo Triacylglycerol Biosynthesis TG(i-21:0/i-20:0/a-17:0) (SMP41477); De Novo Triacylglycerol Biosynthesis TG(i-21:0/i-20:0/a-21:0) (SMP41478); De Novo Triacylglycerol Biosynthesis TG(i-21:0/i-20:0/a-25:0) (SMP41479); De Novo Triacylglycerol Biosynthesis TG(i-21:0/i-20:0/i-12:0) (SMP41480); De Novo Triacylglycerol Biosynthesis TG(i-21:0/i-20:0/i-13:0) (SMP41481); De Novo Triacylglycerol Biosynthesis TG(i-21:0/i-20:0/i-14:0) (SMP41482); De Novo Triacylglycerol Biosynthesis TG(i-21:0/i-20:0/i-15:0) (SMP41483); De Novo Triacylglycerol Biosynthesis TG(i-21:0/i-20:0/i-16:0) (SMP41484); De Novo Triacylglycerol Biosynthesis TG(i-21:0/i-20:0/i-17:0) (SMP41485); De Novo Triacylglycerol Biosynthesis TG(i-21:0/i-20:0/i-18:0) (SMP41486); De Novo Triacylglycerol Biosynthesis TG(i-21:0/i-20:0/i-19:0) (SMP41487); De Novo Triacylglycerol Biosynthesis TG(i-21:0/i-20:0/i-20:0) (SMP41488); De Novo Triacylglycerol Biosynthesis TG(i-21:0/i-20:0/i-22:0) (SMP41489); De Novo Triacylglycerol Biosynthesis TG(i-21:0/i-20:0/i-24:0) (SMP41490); De Novo Triacylglycerol Biosynthesis TG(i-21:0/i-21:0/10:0) (SMP41491); De Novo Triacylglycerol Biosynthesis TG(i-21:0/i-21:0/12:0) (SMP41492); De Novo Triacylglycerol Biosynthesis TG(i-21:0/i-21:0/13:0) (SMP41493); De Novo Triacylglycerol Biosynthesis TG(i-21:0/i-21:0/14:0) (SMP41494); De Novo Triacylglycerol Biosynthesis TG(i-21:0/i-21:0/15:0) (SMP41495); De Novo Triacylglycerol Biosynthesis TG(i-21:0/i-21:0/16:0) (SMP41496); De Novo Triacylglycerol Biosynthesis TG(i-21:0/i-21:0/17:0) (SMP41497); De Novo Triacylglycerol Biosynthesis TG(i-21:0/i-21:0/18:0) (SMP41498); De Novo Triacylglycerol Biosynthesis TG(i-21:0/i-21:0/19:0) (SMP41499); De Novo Triacylglycerol Biosynthesis TG(i-21:0/i-21:0/20:0) (SMP41500); De Novo Triacylglycerol Biosynthesis TG(i-21:0/i-21:0/21:0) (SMP41501); De Novo Triacylglycerol Biosynthesis TG(i-21:0/i-21:0/22:0) (SMP41502); De Novo Triacylglycerol Biosynthesis TG(i-21:0/i-21:0/8:0) (SMP41503); De Novo Triacylglycerol Biosynthesis TG(i-21:0/i-21:0/a-13:0) (SMP41504); De Novo Triacylglycerol Biosynthesis TG(i-21:0/i-21:0/a-15:0) (SMP41505); De Novo Triacylglycerol Biosynthesis TG(i-21:0/i-21:0/a-17:0) (SMP41506); De Novo Triacylglycerol Biosynthesis TG(i-21:0/i-21:0/a-21:0) (SMP41507); De Novo Triacylglycerol Biosynthesis TG(i-21:0/i-21:0/a-25:0) (SMP41508); De Novo Triacylglycerol Biosynthesis TG(i-21:0/i-21:0/i-12:0) (SMP41509); De Novo Triacylglycerol Biosynthesis TG(i-21:0/i-21:0/i-13:0) (SMP41510); De Novo Triacylglycerol Biosynthesis TG(i-21:0/i-21:0/i-14:0) (SMP41511); De Novo Triacylglycerol Biosynthesis TG(i-21:0/i-21:0/i-15:0) (SMP41512); De Novo Triacylglycerol Biosynthesis TG(i-21:0/i-21:0/i-16:0) (SMP41513); De Novo Triacylglycerol Biosynthesis TG(i-21:0/i-21:0/i-17:0) (SMP41514); De Novo Triacylglycerol Biosynthesis TG(i-21:0/i-21:0/i-18:0) (SMP41515); De Novo Triacylglycerol Biosynthesis TG(i-21:0/i-21:0/i-19:0) (SMP41516); De Novo Triacylglycerol Biosynthesis TG(i-21:0/i-21:0/i-20:0) (SMP41517); De Novo Triacylglycerol Biosynthesis TG(i-21:0/i-21:0/i-21:0) (SMP41518); De Novo Triacylglycerol Biosynthesis TG(i-21:0/i-21:0/i-22:0) (SMP41519); De Novo Triacylglycerol Biosynthesis TG(i-21:0/i-21:0/i-24:0) (SMP41520); De Novo Triacylglycerol Biosynthesis TG(i-21:0/i-22:0/10:0) (SMP41521); De Novo Triacylglycerol Biosynthesis TG(i-21:0/i-22:0/12:0) (SMP41522); De Novo Triacylglycerol Biosynthesis TG(i-21:0/i-22:0/13:0) (SMP41523); De Novo Triacylglycerol Biosynthesis TG(i-21:0/i-22:0/14:0) (SMP41524); De Novo Triacylglycerol Biosynthesis TG(i-21:0/i-22:0/15:0) (SMP41525); De Novo Triacylglycerol Biosynthesis TG(i-21:0/i-22:0/16:0) (SMP41526); De Novo Triacylglycerol Biosynthesis TG(i-21:0/i-22:0/17:0) (SMP41527); De Novo Triacylglycerol Biosynthesis TG(i-21:0/i-22:0/18:0) (SMP41528); De Novo Triacylglycerol Biosynthesis TG(i-21:0/i-22:0/19:0) (SMP41529); De Novo Triacylglycerol Biosynthesis TG(i-21:0/i-22:0/20:0) (SMP41530); De Novo Triacylglycerol Biosynthesis TG(i-21:0/i-22:0/21:0) (SMP41531); De Novo Triacylglycerol Biosynthesis TG(i-21:0/i-22:0/22:0) (SMP41532); De Novo Triacylglycerol Biosynthesis TG(i-21:0/i-22:0/8:0) (SMP41533); De Novo Triacylglycerol Biosynthesis TG(i-21:0/i-22:0/a-13:0) (SMP41534); De Novo Triacylglycerol Biosynthesis TG(i-21:0/i-22:0/a-15:0) (SMP41535); De Novo Triacylglycerol Biosynthesis TG(i-21:0/i-22:0/a-17:0) (SMP41536); De Novo Triacylglycerol Biosynthesis TG(i-21:0/i-22:0/a-21:0) (SMP41537); De Novo Triacylglycerol Biosynthesis TG(i-21:0/i-22:0/a-25:0) (SMP41538); De Novo Triacylglycerol Biosynthesis TG(i-21:0/i-22:0/i-12:0) (SMP41539); De Novo Triacylglycerol Biosynthesis TG(i-21:0/i-22:0/i-13:0) (SMP41540); De Novo Triacylglycerol Biosynthesis TG(i-21:0/i-22:0/i-14:0) (SMP41541); De Novo Triacylglycerol Biosynthesis TG(i-21:0/i-22:0/i-15:0) (SMP41542); De Novo Triacylglycerol Biosynthesis TG(i-21:0/i-22:0/i-16:0) (SMP41543); De Novo Triacylglycerol Biosynthesis TG(i-21:0/i-22:0/i-17:0) (SMP41544); De Novo Triacylglycerol Biosynthesis TG(i-21:0/i-22:0/i-18:0) (SMP41545); De Novo Triacylglycerol Biosynthesis TG(i-21:0/i-22:0/i-19:0) (SMP41546); De Novo Triacylglycerol Biosynthesis TG(i-21:0/i-22:0/i-20:0) (SMP41547); De Novo Triacylglycerol Biosynthesis TG(i-21:0/i-22:0/i-22:0) (SMP41548); De Novo Triacylglycerol Biosynthesis TG(i-21:0/i-22:0/i-24:0) (SMP41549); De Novo Triacylglycerol Biosynthesis TG(i-21:0/i-24:0/10:0) (SMP41550); De Novo Triacylglycerol Biosynthesis TG(i-21:0/i-24:0/12:0) (SMP41551); De Novo Triacylglycerol Biosynthesis TG(i-21:0/i-24:0/13:0) (SMP41552); De Novo Triacylglycerol Biosynthesis TG(i-21:0/i-24:0/14:0) (SMP41553); De Novo Triacylglycerol Biosynthesis TG(i-21:0/i-24:0/15:0) (SMP41554); De Novo Triacylglycerol Biosynthesis TG(i-21:0/i-24:0/16:0) (SMP41555); De Novo Triacylglycerol Biosynthesis TG(i-21:0/i-24:0/17:0) (SMP41556); De Novo Triacylglycerol Biosynthesis TG(i-21:0/i-24:0/18:0) (SMP41557); De Novo Triacylglycerol Biosynthesis TG(i-21:0/i-24:0/19:0) (SMP41558); De Novo Triacylglycerol Biosynthesis TG(i-21:0/i-24:0/20:0) (SMP41559); De Novo Triacylglycerol Biosynthesis TG(i-21:0/i-24:0/21:0) (SMP41560); De Novo Triacylglycerol Biosynthesis TG(i-21:0/i-24:0/22:0) (SMP41561); De Novo Triacylglycerol Biosynthesis TG(i-21:0/i-24:0/8:0) (SMP41562); De Novo Triacylglycerol Biosynthesis TG(i-21:0/i-24:0/a-13:0) (SMP41563); De Novo Triacylglycerol Biosynthesis TG(i-21:0/i-24:0/a-15:0) (SMP41564); De Novo Triacylglycerol Biosynthesis TG(i-21:0/i-24:0/a-17:0) (SMP41565); De Novo Triacylglycerol Biosynthesis TG(i-21:0/i-24:0/a-21:0) (SMP41566); De Novo Triacylglycerol Biosynthesis TG(i-21:0/i-24:0/a-25:0) (SMP41567); De Novo Triacylglycerol Biosynthesis TG(i-21:0/i-24:0/i-12:0) (SMP41568); De Novo Triacylglycerol Biosynthesis TG(i-21:0/i-24:0/i-13:0) (SMP41569); De Novo Triacylglycerol Biosynthesis TG(i-21:0/i-24:0/i-14:0) (SMP41570); De Novo Triacylglycerol Biosynthesis TG(i-21:0/i-24:0/i-15:0) (SMP41571); De Novo Triacylglycerol Biosynthesis TG(i-21:0/i-24:0/i-16:0) (SMP41572); De Novo Triacylglycerol Biosynthesis TG(i-21:0/i-24:0/i-17:0) (SMP41573); De Novo Triacylglycerol Biosynthesis TG(i-21:0/i-24:0/i-18:0) (SMP41574); De Novo Triacylglycerol Biosynthesis TG(i-21:0/i-24:0/i-19:0) (SMP41575); De Novo Triacylglycerol Biosynthesis TG(i-21:0/i-24:0/i-20:0) (SMP41576); De Novo Triacylglycerol Biosynthesis TG(i-21:0/i-24:0/i-22:0) (SMP41577); De Novo Triacylglycerol Biosynthesis TG(i-21:0/i-24:0/i-24:0) (SMP41578); De Novo Triacylglycerol Biosynthesis TG(i-22:0/10:0/10:0) (SMP41579); De Novo Triacylglycerol Biosynthesis TG(i-22:0/10:0/12:0) (SMP41580); De Novo Triacylglycerol Biosynthesis TG(i-22:0/10:0/13:0) (SMP41581); De Novo Triacylglycerol Biosynthesis TG(i-22:0/10:0/14:0) (SMP41582); De Novo Triacylglycerol Biosynthesis TG(i-22:0/10:0/15:0) (SMP41583); De Novo Triacylglycerol Biosynthesis TG(i-22:0/10:0/16:0) (SMP41584); De Novo Triacylglycerol Biosynthesis TG(i-22:0/10:0/17:0) (SMP41585); De Novo Triacylglycerol Biosynthesis TG(i-22:0/10:0/18:0) (SMP41586); De Novo Triacylglycerol Biosynthesis TG(i-22:0/10:0/19:0) (SMP41587); De Novo Triacylglycerol Biosynthesis TG(i-22:0/10:0/20:0) (SMP41588); De Novo Triacylglycerol Biosynthesis TG(i-22:0/10:0/21:0) (SMP41589); De Novo Triacylglycerol Biosynthesis TG(i-22:0/10:0/22:0) (SMP41590); De Novo Triacylglycerol Biosynthesis TG(i-22:0/10:0/8:0) (SMP41591); De Novo Triacylglycerol Biosynthesis TG(i-22:0/10:0/a-13:0) (SMP41592); De Novo Triacylglycerol Biosynthesis TG(i-22:0/10:0/a-15:0) (SMP41593); De Novo Triacylglycerol Biosynthesis TG(i-22:0/10:0/a-17:0) (SMP41594); De Novo Triacylglycerol Biosynthesis TG(i-22:0/10:0/a-21:0) (SMP41595); De Novo Triacylglycerol Biosynthesis TG(i-22:0/10:0/a-25:0) (SMP41596); De Novo Triacylglycerol Biosynthesis TG(i-22:0/10:0/i-12:0) (SMP41597); De Novo Triacylglycerol Biosynthesis TG(i-22:0/10:0/i-13:0) (SMP41598); De Novo Triacylglycerol Biosynthesis TG(i-22:0/10:0/i-14:0) (SMP41599); De Novo Triacylglycerol Biosynthesis TG(i-22:0/10:0/i-15:0) (SMP41600); De Novo Triacylglycerol Biosynthesis TG(i-22:0/10:0/i-16:0) (SMP41601); De Novo Triacylglycerol Biosynthesis TG(i-22:0/10:0/i-17:0) (SMP41602); De Novo Triacylglycerol Biosynthesis TG(i-22:0/10:0/i-18:0) (SMP41603); De Novo Triacylglycerol Biosynthesis TG(i-22:0/10:0/i-19:0) (SMP41604); De Novo Triacylglycerol Biosynthesis TG(i-22:0/10:0/i-20:0) (SMP41605); De Novo Triacylglycerol Biosynthesis TG(i-22:0/10:0/i-21:0) (SMP41606); De Novo Triacylglycerol Biosynthesis TG(i-22:0/10:0/i-24:0) (SMP41607); De Novo Triacylglycerol Biosynthesis TG(i-22:0/12:0/10:0) (SMP41608); De Novo Triacylglycerol Biosynthesis TG(i-22:0/12:0/12:0) (SMP41609); De Novo Triacylglycerol Biosynthesis TG(i-22:0/12:0/13:0) (SMP41610); De Novo Triacylglycerol Biosynthesis TG(i-22:0/12:0/14:0) (SMP41611); De Novo Triacylglycerol Biosynthesis TG(i-22:0/12:0/15:0) (SMP41612); De Novo Triacylglycerol Biosynthesis TG(i-22:0/12:0/16:0) (SMP41613); De Novo Triacylglycerol Biosynthesis TG(i-22:0/12:0/17:0) (SMP41614); De Novo Triacylglycerol Biosynthesis TG(i-22:0/12:0/18:0) (SMP41615); De Novo Triacylglycerol Biosynthesis TG(i-22:0/12:0/19:0) (SMP41616); De Novo Triacylglycerol Biosynthesis TG(i-22:0/12:0/20:0) (SMP41617); De Novo Triacylglycerol Biosynthesis TG(i-22:0/12:0/21:0) (SMP41618); De Novo Triacylglycerol Biosynthesis TG(i-22:0/12:0/22:0) (SMP41619); De Novo Triacylglycerol Biosynthesis TG(i-22:0/12:0/8:0) (SMP41620); De Novo Triacylglycerol Biosynthesis TG(i-22:0/12:0/a-13:0) (SMP41621); De Novo Triacylglycerol Biosynthesis TG(i-22:0/12:0/a-15:0) (SMP41622); De Novo Triacylglycerol Biosynthesis TG(i-22:0/12:0/a-17:0) (SMP41623); De Novo Triacylglycerol Biosynthesis TG(i-22:0/12:0/a-21:0) (SMP41624); De Novo Triacylglycerol Biosynthesis TG(i-22:0/12:0/a-25:0) (SMP41625); De Novo Triacylglycerol Biosynthesis TG(i-22:0/12:0/i-12:0) (SMP41626); De Novo Triacylglycerol Biosynthesis TG(i-22:0/12:0/i-13:0) (SMP41627); De Novo Triacylglycerol Biosynthesis TG(i-22:0/12:0/i-14:0) (SMP41628); De Novo Triacylglycerol Biosynthesis TG(i-22:0/12:0/i-15:0) (SMP41629); De Novo Triacylglycerol Biosynthesis TG(i-22:0/12:0/i-16:0) (SMP41630); De Novo Triacylglycerol Biosynthesis TG(i-22:0/12:0/i-17:0) (SMP41631); De Novo Triacylglycerol Biosynthesis TG(i-22:0/12:0/i-18:0) (SMP41632); De Novo Triacylglycerol Biosynthesis TG(i-22:0/12:0/i-19:0) (SMP41633); De Novo Triacylglycerol Biosynthesis TG(i-22:0/12:0/i-20:0) (SMP41634); De Novo Triacylglycerol Biosynthesis TG(i-22:0/12:0/i-21:0) (SMP41635); De Novo Triacylglycerol Biosynthesis TG(i-22:0/12:0/i-24:0) (SMP41636); De Novo Triacylglycerol Biosynthesis TG(i-22:0/13:0/10:0) (SMP41637); De Novo Triacylglycerol Biosynthesis TG(i-22:0/13:0/12:0) (SMP41638); De Novo Triacylglycerol Biosynthesis TG(i-22:0/13:0/13:0) (SMP41639); De Novo Triacylglycerol Biosynthesis TG(i-22:0/13:0/14:0) (SMP41640); De Novo Triacylglycerol Biosynthesis TG(i-22:0/13:0/15:0) (SMP41641); De Novo Triacylglycerol Biosynthesis TG(i-22:0/13:0/16:0) (SMP41642); De Novo Triacylglycerol Biosynthesis TG(i-22:0/13:0/17:0) (SMP41643); De Novo Triacylglycerol Biosynthesis TG(i-22:0/13:0/18:0) (SMP41644); De Novo Triacylglycerol Biosynthesis TG(i-22:0/13:0/19:0) (SMP41645); De Novo Triacylglycerol Biosynthesis TG(i-22:0/13:0/20:0) (SMP41646); De Novo Triacylglycerol Biosynthesis TG(i-22:0/13:0/21:0) (SMP41647); De Novo Triacylglycerol Biosynthesis TG(i-22:0/13:0/22:0) (SMP41648); De Novo Triacylglycerol Biosynthesis TG(i-22:0/13:0/8:0) (SMP41649); De Novo Triacylglycerol Biosynthesis TG(i-22:0/13:0/a-13:0) (SMP41650); De Novo Triacylglycerol Biosynthesis TG(i-22:0/13:0/a-15:0) (SMP41651); De Novo Triacylglycerol Biosynthesis TG(i-22:0/13:0/a-17:0) (SMP41652); De Novo Triacylglycerol Biosynthesis TG(i-22:0/13:0/a-21:0) (SMP41653); De Novo Triacylglycerol Biosynthesis TG(i-22:0/13:0/a-25:0) (SMP41654); De Novo Triacylglycerol Biosynthesis TG(i-22:0/13:0/i-12:0) (SMP41655); De Novo Triacylglycerol Biosynthesis TG(i-22:0/13:0/i-13:0) (SMP41656); De Novo Triacylglycerol Biosynthesis TG(i-22:0/13:0/i-14:0) (SMP41657); De Novo Triacylglycerol Biosynthesis TG(i-22:0/13:0/i-15:0) (SMP41658); De Novo Triacylglycerol Biosynthesis TG(i-22:0/13:0/i-16:0) (SMP41659); De Novo Triacylglycerol Biosynthesis TG(i-22:0/13:0/i-17:0) (SMP41660); De Novo Triacylglycerol Biosynthesis TG(i-22:0/13:0/i-18:0) (SMP41661); De Novo Triacylglycerol Biosynthesis TG(i-22:0/13:0/i-19:0) (SMP41662)